One subsystem of Model Exported from COBRA Toolbox (emilpaulitz/PCM), a genome-scale metabolic model of Arabidopsis thaliana: 3 reactions and 2 genes.
The model file names no subsystems; reactions are grouped by the subsystem or pathway that their identifiers have in BiGG, VMH, KEGG or MetaCyc, so a group may be only a fragment of its pathway.

1. malonyl-CoA carboxy-lyase (acetyl-CoA-forming)
   H+ + [FA0705] CoA 3:1;O2 [Malonyl-Coenzyme A] + 0.306794 prot_standard -> CO2 + [FA0705] CoA 2:0 [Acetyl coenzyme A]  (chloroplast)
   KEGG R00233
   Note: Evidence and GPR from Uniprot or BRENDA

2. 3-aminopropanal:NAD+ oxidoreductase
   H2O + NAD+ + 3-Aminopropanal + 0.844693 prot_Q9S795 -> H+ + NADH + beta-Alanine  (chloroplast)
   Genes: ALDH10A8 [At1g74920]
   KEGG R00904
   Note: Imported from aragem model, gpr from Uniprot

3. 3-aminopropanal:NAD+ oxidoreductase
   H2O + NAD+ + 0.933783 prot_Q8W033 + 3-Aminopropanal -> H+ + NADH + beta-Alanine  (chloroplast)
   Genes: ALDH3I1 [At4g34240]
   KEGG R00904
   Note: Imported from aragem model, gpr from Uniprot

Subsystem: beta-Alanine metabolism